iVcor (maureencarey/paradigm): Exchange and demand reactions
Organism: an organism or community that the file does not name
159 reactions.

Boundary reactions, extracellular, both ways: L-Aspartate; Coprogen; Copper; L-Cysteine; Phosphoethanolamine KDO(2)-lipid (A); Iron (Fe3+); Fe(III)dicitrate; Ferrichrome; Fe-enterobactin; Isethionic acid; Potassium; Sodium; (O16 antigen)x4 core oligosaccharide lipid A; Protoheme C34H30FeN4O4; Putrescine; Tetradecanoate (n-C14:0); Zinc; H+; Aerobactin; Citrate; Cold adapted KDO(2)-lipid (A); Core oligosaccharide lipid A diphosphate; Fe(III)hydroxamate; Enterochelin; Reduced glutathione; IMP; Magnesium; Manganese; Molybdate; Phosphate; Sulfate; Sulfoacetate; Trehalose; KDO(2)-lipid IV(A); DTTP; H2O; Ergosterol; Hexadecanoate (n-C16:0); L-Glutamate; Maltose; O2; L-Proline; D-Ribose; Sulfite; Zymosterol; D-Glucose; Spermidine; D-Xylose; Thiosulfate; Maltoheptaose; Calcium; L-Arginine; D-Methionine; Fe2+; IDP; Taurocholic acid; Cys Gly; L-Glutamine; Glycine betaine; Nickel; Two linked disacharide pentapeptide and tripeptide murein units (uncrosslinked, middle of chain); Phosphatidylethanolamine (18:0/18:2(9Z,12Z)); Phosphatidylethanolamine (18:1(11Z)/18:2(9Z,12Z)); Phosphatidylethanolamine (18:1(11Z)/18:3(5Z,9Z,12Z)); Phosphatidylethanolamine (18:1(9Z)/18:1(9Z)); Phosphatidylethanolamine (18:1(9Z)/18:4(5Z,9Z,12Z,15Z)); Phosphatidylglycerophosphate (1-(11Z)-octadecenoyl,2-hexadecanoyl, 18:1(11Z)/16:0); R Acetoin; L-Methionine; Methanesulfonate; Butanesulfonate; (enterobacterial common antigen)x4 core oligosaccharide lipid A; Ethanesulfonate; Generic ferrioxamine-Fe-III; Core oligosaccharide lipid A; KDO(2)-lipid (A); Tungstate; Fecosterol; Salmochelin-S4; Salmochelin-S2-Fe-III; Salmochelin-S4-Fe-III; 1' Phosphoethanolamin lipidIVa; Chromate; Two disacharide linked murein units, pentapeptide corsslinked tripeptide (A2pm->A2pm) (middle of chain); 1-Phosphatidyl-D-myo-inositol (1-(9Z)-octadecenoyl,2-hexadecanoyl, 18:1(9Z)/16:0); Phosphatidylethanolamine (18:0/18:1(9Z)); Phosphatidylethanolamine (18:1(9Z)/18:2(9Z,12Z)); Phosphatidylglycerol (1-(11Z)-octadecenoyl,2-hexadecanoyl, 18:1(11Z)/16:0); Phosphatidylglycerol (1-(9Z)-octadecenoyl,2-hexadecanoyl, 18:1(9Z)/16:0); Phosphatidylglycerophosphate (1-(9Z)-octadecenoyl,2-hexadecanoyl, 18:1(9Z)/16:0); Cob II alamin; 4-Amino-4-deoxy-L-arabinose modified core oligosaccharide lipid A; Ferric 2,3-dihydroxybenzoylserine; Episterol; Co2+; Phosphatidylethanolamine (18:0/18:3(5Z,9Z,12Z)); Phosphatidylethanolamine (18:0/18:4(5Z,9Z,12Z,15Z)); Phosphatidylethanolamine (18:1(11Z)/18:1(9Z)); Phosphatidylethanolamine (18:1(11Z)/18:4(5Z,9Z,12Z,15Z)); Phosphatidylethanolamine (18:2(9Z,12Z)/18:3(5Z,9Z,12Z)); DTDP; Lanosterol; Chitobiose; 1-Phosphatidyl-D-myo-inositol (1-(11Z)-octadecenoyl,2-hexadecanoyl, 18:1(11Z)/16:0); Phosphatidylethanolamine (18:1(9Z)/18:3(5Z,9Z,12Z)); Phosphatidylethanolamine (ditetradecanoyl, n-C14:0); Phosphatidylethanolamine (dihexadecanoyl, n-C16:0); Phosphatidylglycerol (dihexadecanoyl, n-C16:0); Phosphatidylethanolamine (dihexadec-9enoyl, n-C16:1); Phosphatidylglycerophosphate (didodecanoyl, n-C12:0); Phosphatidylglycerol (didodecanoyl, n-C12:0); Phosphatidylglycerophosphate (ditetradec-7-enoyl, n-C14:1); Phosphatidylglycerol (ditetradecanoyl, n-C14:0); Phosphatidylglycerol (dioctadec-11-enoyl, n-C18:1); Heptosyl-glucosyl-heptosyl-heptosyl-kdo2-lipidA; Phosphatidylglycerophosphate (dihexadec-9-enoyl, n-C16:1); Heptosyl-glucosyl-heptosyl-heptosyl-kdo2-lipidA (glucosediamine); Phosphatidylglycerophosphate (dioctadecanoyl, n-C18:0); 1,2-didodecanoyl-sn-glycerol 3-phosphate; 1,2-dioctadecanoyl-sn-glycerol 3-phosphate; 1,2-dioctadec-11-enoyl-sn-glycerol 3-phosphate; Phosphatidylserine (dioctadec-11-enoyl, n-C18:1); Phosphatidylethanolamine (didodecanoyl, n-C12:0); Phosphatidylethanolamine (dioctadecanoyl, n-C18:0); Phosphatidylethanolamine (dioctadec-11-enoyl, n-C18:1); Phosphatidylglycerol (ditetradec-7-enoyl, n-C14:1); Phosphatidylglycerol (dioctadecanoyl, n-C18:0); Phosphatidylglycerophosphate (ditetradecanoyl, n-C14:0); Phosphatidylserine (ditetradecanoyl, n-C14:0); 1,2-dihexadec-9-enoyl-sn-glycerol 3-phosphate; Phosphatidylserine (dioctadecanoyl, n-C18:0); Phosphatidylethanolamine (ditetradec-7-enoyl, n-C14:1); Phosphatidylglycerol (dihexadec-9-enoyl, n-C16:1); Phosphatidylglycerophosphate (dihexadecanoyl, n-C16:0); Phosphatidylglycerophosphate (dioctadec-11-enoyl, n-C18:1); Two disacharide linked murein units, tripeptide crosslinked tripeptide (A2pm->A2pm) (middle of chain); Two linked disacharide tripeptide murein units (uncrosslinked, middle of chain); 1,2-ditetradecanoyl-sn-glycerol 3-phosphate; 1,2-dihexadecanoyl-sn-glycerol 3-phosphate; Phosphatidylserine (ditetradec-7-enoyl, n-C14:1); Phosphatidylserine (dihexadec-9-enoyl, n-C16:1); Periplasmic lipid A binding protein; 1' Phosphoethanolamin lipidIVa; 1,2-ditetradec-7-enoyl-sn-glycerol 3-phosphate; Phosphatidylserine (didodecanoyl, n-C12:0); Phosphatidylserine (dihexadecanoyl, n-C16:0); protein; Leucylleucine; Valyl-Leucyl-Phenylalanine; Beta-1,3/1,4-glucan (Barley, n=1500, Glc beta1->3,4 Glc).

Boundary reactions, extracellular, both ways: Leucyl-Leucyl-Tryptophan; Lysyl-Lysyl-Lysine; Isoleucyl-Arginyl-Isoleucine; Lysyl-Tyrosyl-Isoleucine; Histidyl-Lysyl-Isoleucine; Histidyl-Lysyl-Valine; Hydrogen peroxide; Oxidized glutathione; Beta-1,3/1,4-glucan (Barley, n=6, Glc beta1->3,4 Glc).